Pathway: Butanoate metabolism - Halomonas sp. BDJS001
KEGG pathway habd00650
Organism: Halomonas sp. BDJS001 (Prokaryotes > Bacteria > other Gammaproteobacteria > Halomonas)
Projected from a reference pathway through KEGG orthologs, so not all of it need apply to this organism.
Class: Metabolism > Carbohydrate metabolism

Reactions:
Acetyl-CoA <=> Acetoacetyl-CoA. 2 Acetyl-CoA <=> CoA + Acetoacetyl-CoA (R00238, EC 2.3.1.9). Catalysed by acetyl-CoA C-acetyltransferase: OM794_01960, bktB (OM794_13540), OM794_13640.
Succinate <=> Fumarate. Quinone + Succinate <=> Hydroquinone + Fumarate (R02164, EC 1.3.5.1). Catalysed by succinate dehydrogenase flavoprotein subunit: sdhA (OM794_06040); succinate dehydrogenase iron-sulfur subunit: OM794_06045; succinate dehydrogenase cytochrome b subunit: sdhC (OM794_06030); succinate dehydrogenase membrane anchor subunit: sdhD (OM794_06035); succinate dehydrogenase flavoprotein subunit: frdA (OM794_19395); succinate dehydrogenase iron-sulfur subunit: OM794_19390.
(R)-Malate <=> Pyruvate. (R)-Malate + NAD+ <=> Pyruvate + CO2 + NADH + H+ (R00215, EC 1.1.1.83). Catalysed by tartrate dehydrogenase/decarboxylase / D-malate dehydrogenase: OM794_14585.
Butanal => Butanoyl-CoA. Butanal + CoA + NAD+ <=> Butanoyl-CoA + NADH + H+ (R01172, EC 1.2.1.10). Catalysed by acetaldehyde dehydrogenase: OM794_22365.
Crotonoyl-CoA => Butanoyl-CoA. Butanoyl-CoA + NAD+ <=> Crotonoyl-CoA + NADH + H+ (R01171, EC 1.3.1.44). Catalysed by enoyl-[acyl-carrier protein] reductase / trans-2-enoyl-CoA reductase (NAD+): OM794_15490.
Crotonoyl-CoA <=> (S)-3-Hydroxybutanoyl-CoA. (S)-3-Hydroxybutanoyl-CoA <=> Crotonoyl-CoA + H2O (R03026, EC 4.2.1.150, 4.2.1.17). Catalysed by short-chain-enoyl-CoA hydratase: OM794_05745; 3-hydroxyacyl-CoA dehydrogenase / enoyl-CoA hydratase / 3-hydroxybutyryl-CoA epimerase / enoyl-CoA isomerase: fadB (OM794_13500).
(S)-3-Hydroxybutanoyl-CoA <=> Acetoacetyl-CoA. (S)-3-Hydroxybutanoyl-CoA + NAD+ <=> Acetoacetyl-CoA + NADH + H+ (R01975, EC 1.1.1.35). Catalysed by 3-hydroxyacyl-CoA dehydrogenase / enoyl-CoA hydratase / 3-hydroxybutyryl-CoA epimerase / enoyl-CoA isomerase: fadB; 3-hydroxyacyl-CoA dehydrogenase: OM794_11455.
(S)-3-Hydroxybutanoyl-CoA <=> Acetoacetyl-CoA. (S)-3-Hydroxybutanoyl-CoA + NADP+ <=> Acetoacetyl-CoA + NADPH + H+ (R01976, EC 1.1.1.157). Catalysed by 3-hydroxybutyryl-CoA dehydrogenase: OM794_05740, OM794_11505, OM794_22090.
(S)-3-Hydroxybutanoyl-CoA <=> (R)-3-Hydroxybutanoyl-CoA (R03276, EC 5.1.2.3). Catalysed by 3-hydroxyacyl-CoA dehydrogenase / enoyl-CoA hydratase / 3-hydroxybutyryl-CoA epimerase / enoyl-CoA isomerase: fadB.
(R)-3-Hydroxybutanoyl-CoA <=> Acetoacetyl-CoA. (R)-3-Hydroxybutanoyl-CoA + NADP+ <=> Acetoacetyl-CoA + NADPH + H+ (R01977, EC 1.1.1.36). Catalysed by acetoacetyl-CoA reductase: phbB (OM794_02360).
(R)-3-Hydroxybutanoyl-CoA <=> Poly-beta-hydroxybutyrate. n (R)-3-Hydroxybutanoyl-CoA <=> Poly-beta-hydroxybutyrate + n CoA (R04254, EC 2.3.1.304). Catalysed by poly[(R)-3-hydroxyalkanoate] polymerase subunit PhaC: phaC (OM794_14145).
Maleic acid <=> Fumarate (R01087, EC 5.2.1.1). Catalysed by maleate isomerase: OM794_20140, OM794_20210, OM794_21030.
2-Hydroxyglutarate <=> 2-Hydroxyglutaryl-CoA. Acetyl-CoA + 2-Hydroxyglutarate <=> Acetate + 2-Hydroxyglutaryl-CoA (R04000, EC 2.8.3.12). Catalysed by glutaconate CoA-transferase, subunit B: OM794_22430.
Glutaconyl-1-CoA => Crotonoyl-CoA. Glutaconyl-1-CoA <=> Crotonoyl-CoA + CO2 (R03028, EC 1.3.8.6, 7.2.4.5). Catalysed by carboxybiotin decarboxylase: OM794_03785.

Other genes on the map:
OM794_22435: CoA transferase subunit
OM794_19385: fumarate reductase subunit
